Ubiquinone and other terpenoid-quinone biosynthesis in Lachnospiraceae bacterium TWA4
Subsystem of 1392836.0 (lanl/friendlyNets), a genome-scale metabolic model of Lachnospiraceae bacterium TWA4. It holds 11 reactions and 4 genes.
The model file names no subsystems; reactions are grouped by the subsystem or pathway that their identifiers have in BiGG, VMH, KEGG or MetaCyc, so a group may be only a fragment of its pathway.

- 2-Oxoglutarate + L-Tyrosine <-> L-Glutamate + p-hydroxyphenylpyruvate in the cytosol. L-Tyrosine:2-oxoglutarate aminotransferase (EC 2.6.1.1, 2.6.1.5, 2.6.1.57), encoded by KIR02330.1 or KIR02330.1 or KIR02330.1 or KIR02540.1 or KIR03625.1 or KIR02961.1.
- Chorismate -> 4-Hydroxybenzoate + Pyruvate in the cytosol. chorismate pyruvate-lyase (4-hydroxybenzoate-forming) (EC 4.1.3.40), no gene assigned.
- 4-Hydroxybenzoate + Farnesylfarnesylgeraniol -> 3-Octaprenyl-4-hydroxybenzoate + PPi + H+ in the cytosol. all-trans-octaprenyl-diphosphate:4-hydroxybenzoate 3-octaprenyltransferase (EC 2.5.1.-, 2.5.1.39), no gene assigned.
- Chorismate -> Isochorismate in the cytosol. Chorismate hydroxymutase (EC 5.4.4.2, 5.4.99.6), no gene assigned.
- Isochorismate + 2-Oxoglutarate + H+ -> CO2 + 2-Succinyl-5-enolpyruvyl-6-hydroxy-3-cyclohexene-1-carboxylate in the cytosol. 2-succinyl-5-enolpyruvyl-6-hydroxy-3-cyclohexene-1-carboxylate synthase (EC 2.2.1.9), no gene assigned.
- 2-Succinyl-5-enolpyruvyl-6-hydroxy-3-cyclohexene-1-carboxylate -> SHCHC + Pyruvate in the cytosol. 2-succinyl-6-hydroxy-2,4-cyclohexadiene-1-carboxylate synthase (EC 4.2.99.20), no gene assigned.
- SHCHC -> H2O + Succinylbenzoate in the cytosol. (1R,6R)-6-hydroxy-2-succinylcyclohexa-2,4-diene-1-carboxylate hydrolyase (2-succinylbenzoate-forming) (EC 4.2.1.113), no gene assigned.
- Succinylbenzoate + ATP + CoA -> PPi + AMP + H+ + Succinylbenzoyl-CoA in the cytosol. O-Succinylbenzoate:CoA ligase (AMP-forming) (EC 6.2.1.26), no gene assigned.
- 2-Octaprenyl-6-methoxyphenol + NADPH + O2 -> H2O + NADP + H+ + 2-Octaprenyl-6-methoxy-1,4-benzoquinone in the cytosol. rxn03396 (EC 1.14.13.-), no gene assigned.
- 2-Octaprenyl-6-methoxy-1,4-benzoquinone + S-Adenosyl-L-methionine -> 2-Octaprenyl-3-methyl-6-methoxy-1,4-benzoquinone + S-Adenosyl-homocysteine + H+ in the cytosol. rxn03397_c0 (EC 2.1.1.201), no gene assigned.
- NADPH + O2 + H+ + 2-Octaprenyl-3-methyl-6-methoxy-1,4-benzoquinone -> 2-Octaprenyl-3-methyl-5-hydroxy-6-methoxy-1,4-benzoquinone + H2O + NADP in the cytosol. 2-Octaprenyl-3-methyl-6-methoxy-1,4-benzoquinone ,NADPH2:oxygen oxidoreductase (EC 1.14.13.-), no gene assigned.

Genes: KIR02330.1, KIR02540.1, KIR03625.1, KIR02961.1